Xenobiotics metabolism in Salmonella enterica subsp enterica serovar Heidelberg str SL476
Subsystem of AGORA2 Salmonella enterica subsp enterica serovar Heidelberg str SL476, a genome-scale metabolic model of Salmonella enterica subsp enterica serovar Heidelberg str SL476, version 2.01. It holds 48 reactions and 42 genes.

- Aldophosphamide + H+ + NADH <-> Alcophosphamide + NAD+ in the cytosol. alcophosphamide:NAD+ oxidoreductase, encoded by SEHA_RS09870 or WP_000152574.1 or SEHA_RS08950 or SEHA_RS23615 or WP_000864920.1.
- H2O + NAD+ + o-Formylbenzoic acid <-> 2 H+ + NADH + Phthalate in the cytosol. 2-carboxybenzaldehyde dehydrogenase, encoded by SEHA_RS18710 or WP_001289138.1 or WP_000799940.1.
- 2-Hydroxy-6-oxo-6-(2-carboxyphenyl)-hexa-2,4-dienoate + H2O <-> H+ + 2-Oxopent-4-enoate + Phthalate in the cytosol. 2-Hydroxy-6-oxo-6-(2-carboxyphenyl)-hexa-2,4-dienoate hydrolase, encoded by SEHA_RS11290.
- 2-Hydroxy-6-oxo-(2-aminophenyl)-hexa-2,4-dienoate + H2O <-> anthranilate + H+ + 2-Oxopent-4-enoate in the cytosol. 2-Hydroxy-6-oxo-(2-aminophenyl)-hexa-2,4-dienoate benzoylhydrolase, encoded by SEHA_RS11290.
- 2-Hydroxy-6-oxo-octa-2,4-dienoate + H2O <-> H+ + 2-Oxopent-4-enoate + Propionate in the cytosol. 2-Hydroxy-6-oxo-octa-2,4-dienoate acylhydrolase, encoded by SEHA_RS11290.
- H+ + 2,3,5-Trichloro-cis,cis-muconate <-> Hydrochloric Acid + 2,5-Dichloro-carboxymethylenebut-2-en-4-olide in the cytosol. 2-chloro-2,5-dihydro-5-oxofuran-2-acetate lyase, encoded by WP_001129708.1.
- 3-Chloro-cis,cis-muconate + H+ <-> Hydrochloric Acid + 4-Carboxymethylenebut-2-en-4-olide in the cytosol. 3-Chloro-cis,cis-muconate cycloisomerisation, encoded by WP_001129708.1.
- Hydrochloric Acid + trans-2-Chlorodienelactone <-> 2,5-Dichloro-cis,cis-muconate + H+ in the cytosol. 2,5-Dichloro-cis,cis-muconate synthase, encoded by WP_001129708.1.
- Dichloromethane + H2O <-> 2 Hydrochloric Acid + formaldehyde in the cytosol. Dichloromethane chloride-lyase (chloride-hydrolysing), encoded by SEHA_RS20700 or WP_000281718.1 or SEHA_RS16870.
- formaldehyde + Mycothiol + NAD+ <-> H+ + NADH + S-Formylmycothiol in the cytosol. formaldehyde:NAD+ oxidoreductase (mycothiol-formylating), encoded by WP_000799940.1 or WP_001289138.1 or SEHA_RS18710.
- Cyclohexylamine + H2O + O2 -> Cyclohexanone + Hydrogen peroxide + Ammonium in the cytosol. Cyclohexylamine:oxygen oxidoreductase (deaminating), encoded by WP_000989177.1 or SEHA_RS14155.
- 6-Oxohexanoate + H+ <-> Cyclohexan-1,2-dione + H2O in the cytosol. cyclohexane-1,2-dione acylhydrolase (decyclizing), encoded by SEHA_RS12035.
- Cyanohydrin <-> hydrogen cyanide + Ketone in the cytosol. Cyanohydrin benzaldehyde-lyase, encoded by WP_001186146.1.
- cis-2-Chlorodienelactone <-> trans-2-Chlorodienelactone in the cytosol. cis-2-Chloro-4-carboxymethylenebut-2-en-1,4-olide cis-trans-isomerase, encoded by WP_000781182.1 or SEHA_RS12030.
- cis-3-Chloro-2-propene-1-ol + NAD+ <-> cis-3-Chloroallyl aldehyde + H+ + NADH in the cytosol. cis-3-Chloro-2-propene-1-ol:NAD+ oxidoreductase, encoded by SEHA_RS08950 or SEHA_RS23615 or WP_000864920.1 or SEHA_RS09870 or WP_000152574.1.
- Cephalosporin C + H2O <-> Acetate + Deacetylcephalosporin C + H+ in the cytosol. Cephalosporin-C acetylhdrolase, encoded by WP_000213959.1.
- 2,2-Dialkylglycine + 2 H+ + Pyruvate <-> L-alanine + CO2 + Dialkyl ketone in the cytosol. 2,2-Dialkylglycine carboxylyase(amino-transferring), encoded by WP_000780203.1.
- 3,4-Dichloroaniline + Malonyl-CoA <-> N-(3,4-Dichlorophenyl)-malonamate + CoA in the cytosol. Malonyl-CoA:3,4-dichloroaniline N-malonyltransferase, encoded by WP_000200329.1 or SEHA_RS09030.
- 5,6-Dihydro-5-fluorouracil + H2O <-> alpha-Fluoro-beta-ureidopropionic acid + H+ in the cytosol. 5,6-dihydro-5-fluorouracil amidohydrolase, encoded by SEHA_RS08105 or SEHA_RS13615.
- 5-Deoxy-5-fluorocytidine + H2O + H+ <-> 5-Deoxy-5-fluorouridine + Ammonium in the cytosol. 5-deoxy-5-fluorocytidine aminohydrolase, encoded by SEHA_RS03645.
- H2O + N-Formimino-L-aspartate <-> N-Formyl-L-aspartate + Ammonium in the cytosol. N-Formimino-L-aspartate iminohydrolase, encoded by SEHA_RS03570.
- 5-Fluorodeoxyuridine + ATP <-> 5-Fluorodeoxyuridine monophosphate + ADP in the cytosol. ATP:5-fluorodeoxyuridine 5-phosphotransferase, encoded by WP_001173663.1.
- 2-Fluoro-cis,cis-muconate + H+ <-> 5-Fluoromuconolactone in the cytosol. 5-fluoromuconolactone lyase (decyclizing), encoded by WP_001129708.1.
- 5-Fluorouridine + ATP <-> 5-Fluorouridine monophosphate + ADP in the cytosol. ATP:5-fluorouridine 5-phosphotransferase, encoded by SEHA_RS15660 or WP_000806780.1.
- 5-Fluorouracil + H+ + 5-Phospho-alpha-D-ribose 1-diphosphate <-> 5-Fluorouridine monophosphate + Diphosphate in the cytosol. 5-fluorouridine monophosphate:diphosphate phospho-alpha-D-ribosyl-transferase, encoded by SEHA_RS12965 or WP_000334205.1.
- ATP + Guanidinoethyl methyl phosphate <-> ADP + H+ + N-Phosphoguanidinoethyl methyl phosphate in the cytosol. ATP:guanidinoethyyl-methyl-phosphate phosphotransferase, encoded by SEHA_RS13730 or WP_000529555.1.
- Chloral Hydrate + H+ + NADH -> Trichloroethanol + H2O + NAD+ in the cytosol. Trichloroethanol:NAD+ Oxidoreductase (EC 1.1.1.1), encoded by WP_000152574.1 or SEHA_RS09870 or WP_000864920.1 or SEHA_RS08950 or SEHA_RS23615.
- 2-Hydroxy-4-hydroxymethyl-benzaldehyde + H2O + NAD+ <-> 4-Hydroxymethylsalicylate + 2 H+ + NADH in the cytosol. 4-Hydroxymethylsalicylaldehyde: NAD+ Oxidoreductase, encoded by WP_001289138.1 or SEHA_RS18710 or WP_000799940.1.
- 1-Hydroxy-2-naphthaldehyde + H2O + NAD+ <-> 1-Hydroxy-2-naphthoate + 2 H+ + NADH in the cytosol. 1-Hydroxy-2-naphthaldehyde: NAD+ Oxidoreductase, encoded by WP_000799940.1 or SEHA_RS18710 or WP_001289138.1.
- 6-Oxo-2-hydroxycyclohexane-1-carboxyl-CoA + H2O <-> 3-Hydroxypimelyl-CoA + H+ in the cytosol. 2-hydroxy-6-oxocyclohexane-1-carbonyl-CoA hydrolase (decyclizing), encoded by SEHA_RS12120 or WP_000425488.1.
- 6-Ketoxycyclohex-1-ene-1-carboxyl-CoA + 2 H2O <-> 3-Hydroxypimelyl-CoA + H+ in the cytosol. 6-oxocyclohex-1-ene-1-carbonyl-CoA hydrolase (decyclizing), encoded by SEHA_RS11290.
- 4-Hydroxy-5-phenyltetrahydro-1,3-oxazin-2-one + NAD+ <-> 5-Phenyl-1,3-oxazinane-2,4-dione + H+ + NADH in the cytosol. 4-hydroxy-5-phenyltetrahydro-1,3-oxazin-2-one:NAD+ oxidoreductase, encoded by SEHA_RS09870 or WP_000152574.1 or SEHA_RS23615 or SEHA_RS08950 or WP_000864920.1.
- 3-Isopropylbut-3-enoyl-CoA + H2O <-> 3-Isopropylbut-3-enoic acid + CoA + 2 H+ in the cytosol. 3-Isopropylbut-3-enoyl-CoA thioesterase, encoded by WP_000425488.1 or SEHA_RS12120.
- 4-Isopropenyl-2-ketocyclohexane-1-carboxyl-CoA + H2O <-> 3-Isopropenylpimelyl-CoA + H+ in the cytosol. 4-Isopropenyl-2-oxy-cyclohexanecarboxyl-CoA Hydrolase, encoded by SEHA_RS11290.
- 2-Oxocyclohexane-1-carbonyl-CoA + H2O <-> 2 H+ + Pimeloyl-CoA in the cytosol. 2-Ketocyclohexane-1-carboxyl-CoA Hydrolase, encoded by SEHA_RS12120 or WP_000425488.1.
- ATP + Deoxy-5-methylcytidylate <-> 5-Methyldeoxycytidine diphosphate + ADP in the cytosol. ATP:5-methyldeoxycytidine-5-phosphate phosphotransferase, encoded by WP_000224567.1.
- H2O + 2-Hydroxy-3-methylbenzaldehyde + NAD+ <-> 3-Methylsalicylate + 2 H+ + NADH in the cytosol. 3-Methylsalicylaldehyde: NAD+ Oxidoreductase, encoded by WP_000799940.1 or SEHA_RS18710 or WP_001289138.1.
- 1-Naphthaldehyde + H2O + NAD+ <-> alpha-Naphthoic acid + 2 H+ + NADH in the cytosol. 1-Naphthaldehyde: NAD+ Oxidoreductase, encoded by WP_001289138.1 or SEHA_RS18710 or WP_000799940.1.
- 2-Naphthaldehyde + H2O + NAD+ <-> beta-Naphthoic acid + 2 H+ + NADH in the cytosol. 2-Naphthaldehyde: NAD+ Oxidoreductase, encoded by WP_000799940.1 or WP_001289138.1 or SEHA_RS18710.
- 6-Oxo-2-hydroxy-7-(4-chlorophenyl)-3,8,8-trichloroocta-2E,4E,7E- trienoate + H2O <-> 2-(4-Chlorophenyl)-3,3-dichloropropenoate + H+ + 2-Hydroxy-3-chloropenta-2,4-dienoate in the cytosol. 6-Oxo-2-hydroxy-7-(4-chlorophenyl)-3,8,8-trichloroocta-2E,4E,7E-trienoate hydrolase, encoded by SEHA_RS11290.
- H2O + Penicillin <-> H+ + Penicilloic acid in the cytosol. Penicillin hydrolase, encoded by SEHA_RS13615 or SEHA_RS08105.
- H2O + Penicillin G -> Benzylpenicilloic acid + H+ in the cytosol. Penicillin G Hydrolase, encoded by SEHA_RS13615 or SEHA_RS08105.
- H2O + Paraoxon <-> 4-nitrophenolate + Diethylphosphoric acid + H+ in the cytosol. Paraoxon Hydrolase, encoded by WP_001530701.1 or SEHA_RS03100.
- H2O + Parathion <-> 4-nitrophenolate + Diethylthiophosphoric acid + H+ in the cytosol. Parathion Hydrolase, encoded by SEHA_RS03100 or WP_001530701.1.
- 2-Phenyl-1,3-propanediol monocarbamate + NAD+ <-> 3-Carbamoyl-2-phenylpropionaldehyde + H+ + NADH in the cytosol. 2-phenyl-1,3-propanediol monocarbamate:NAD+ oxidoreductase, encoded by SEHA_RS08950 or SEHA_RS23615 or WP_000864920.1 or SEHA_RS09870 or WP_000152574.1.
- NAD+ + trans-3-Chloro-2-propene-1-ol <-> H+ + NADH + trans-3-Chloroallyl aldehyde in the cytosol. trans-3-Chloro-2-propene-1-ol:NAD+ oxidoreductase, encoded by WP_000864920.1 or SEHA_RS23615 or SEHA_RS08950 or WP_000152574.1 or SEHA_RS09870.
- 6-Thioinosine 5-monophosphate + H2O + NAD+ <-> 6-Thioxanthine 5-monophosphate + H+ + NADH in the cytosol. 6-thioinosine 5-monophosphate:NAD+ oxidoreductase, encoded by WP_000944174.1.
- ATP + Viomycin <-> ADP + H+ + O-Phosphoviomycin in the cytosol. ATP:viomycin O-phosphotransferase, encoded by SEHA_RS22120 or WP_000002900.1.

Genes: SEHA_RS09870, WP_000152574.1, SEHA_RS08950, SEHA_RS23615, WP_000864920.1, SEHA_RS18710, WP_001289138.1, WP_000799940.1, WP_001129708.1, WP_000989177.1, SEHA_RS14155, SEHA_RS12035, WP_001186146.1, WP_000781182.1, SEHA_RS12030, WP_000213959.1, WP_000780203.1, WP_000200329.1, SEHA_RS09030, SEHA_RS20700, WP_000281718.1, SEHA_RS16870, SEHA_RS08105, SEHA_RS13615, SEHA_RS03645, SEHA_RS03570, WP_001173663.1, SEHA_RS15660, WP_000806780.1, SEHA_RS12965, WP_000334205.1, SEHA_RS13730, WP_000529555.1, SEHA_RS11290, SEHA_RS12120, WP_000425488.1, WP_000224567.1, WP_001530701.1, SEHA_RS03100, WP_000944174.1, SEHA_RS22120, WP_000002900.1